Nucleotide Salvage Pathway in an organism or community that the file does not name
Subsystem of R_intestinalis (behzadk/ParaGEM), a genome-scale metabolic model of an organism or community that the file does not name. It holds 88 reactions and 51 genes.
The model file names no subsystems; reactions are grouped by the subsystem or pathway that their identifiers have in BiGG, VMH, KEGG or MetaCyc, so a group may be only a fragment of its pathway.

1. 2',3'-cyclic-nucleotide phosphodiesterase (CMP) (periplasm) (23PDE4pp), EC 3.1.4.16
   2',3'-Cyclic CMP + H2O → 3'-cmp + H+  (periplasm)
   Genes: EEV02843_1

2. 3'-nucleotidase (CMP) (periplasm) (3NTD4pp), EC 3.1.3.6
   3'-cmp + H2O → Cytidine + Phosphate  (periplasm)
   Genes: EEV02843_1

3. 2',3'-cyclic-nucleotide phosphodiesterase (AMP) (periplasm) (23PDE7pp), EC 3.1.4.16
   2',3'-Cyclic AMP + H2O → 3'-AMP + H+  (periplasm)
   Genes: EEV02843_1

4. 3'-nucleotidase (AMP) (periplasm) (3NTD7pp), EC 3.1.3.6
   3'-AMP + H2O → Adenosine + Phosphate  (periplasm)
   Genes: EEV02843_1

5. 2',3'-cyclic-nucleotide phosphodiesterase (GMP) (periplasm) (23PDE9pp), EC 3.1.4.16
   2',3'-Cyclic GMP + H2O → 3'-GMP + H+  (periplasm)
   Genes: EEV02843_1

6. 3'-nucleotidase (GMP) (periplasm) (3NTD9pp), EC 3.1.3.6
   3'-GMP + H2O → Guanosine + Phosphate  (periplasm)
   Genes: EEV02843_1

7. Adenylate kinase (ADK1), EC 2.7.4.3
   AMP + ATP ⇌ 2 ADP  (cytosol)
   Genes: EEV00290_1

8. Adentylate kinase (GTP) (ADK3), EC 2.7.4.4
   AMP + GTP ⇌ ADP + GDP  (cytosol)
   Genes: EEV00290_1

9. Adenylate cyclase (ADNCYC), EC 4.6.1.1
   ATP → CAMP + Diphosphate  (cytosol)

10. 3',5'-cyclic-nucleotide phosphodiesterase (PDE1), EC 3.1.4.53
   CAMP + H2O → AMP + H+  (cytosol)
   Genes: EEU98528_1 or EEV01980_1 or EEV02621_1

11. ATP amine hydrolysis (spontaneous) (ATPHs), EC 3.5.4.18
   ATP + H+ + H2O → ITP + Ammonium  (cytosol)
   Genes: none (spontaneous)

12. Adentylate kinase (ITP) (ADK4)
   AMP + ITP ⇌ ADP + IDP  (cytosol)
   Genes: EEV00290_1

13. Nucleoside-triphosphatase (ITP) (NTP10), EC 3.6.1.5
   H2O + ITP → H+ + IDP + Phosphate  (cytosol)
   Genes: EEU98922_1

14. Nucleoside triphosphate pyrophosphorylase (itp) (NTPP9), EC 3.6.1.8
   H2O + ITP → H+ + IMP + Diphosphate  (cytosol)
   Genes: EEV02353_1

15. 5'-nucleotidase (IMP) (NTD11), EC 3.1.3.5
   H2O + IMP → Inosine + Phosphate  (cytosol)
   Genes: EEV02850_1

16. Purine-nucleoside phosphorylase (Inosine) (PUNP5), EC 2.4.2.15
   Inosine + Phosphate ⇌ Hypoxanthine + Alpha-D-Ribose 1-phosphate  (cytosol)
   Genes: EEV02002_1

17. Hypoxanthine dehydrogenase (HXAND), EC 1.17.1.4
   H2O + Hypoxanthine + Nicotinamide adenine dinucleotide → H+ + Nicotinamide adenine dinucleotide - reduced + Xanthine  (cytosol)
   Genes: EEV00978_1

18. Purine-nucleoside phosphorylase (Xanthosine) (PUNP7), EC 2.4.2.1
   Phosphate + Xanthosine ⇌ Alpha-D-Ribose 1-phosphate + Xanthine  (cytosol)
   Genes: EEV02002_1

19. Purine-nucleoside phosphorylase (Adenosine) (PUNP1), EC 2.4.2.1
   Adenosine + Phosphate ⇌ Adenine + Alpha-D-Ribose 1-phosphate  (cytosol)
   Genes: EEV02002_1

20. Adenine deaminase (ADD), EC 3.5.4.2
   Adenine + H+ + H2O → Hypoxanthine + Ammonium  (cytosol)
   Genes: EEV02567_1

21. Hypoxanthine phosphoribosyltransferase (Hypoxanthine) (HXPRT), EC 2.4.2.8
   Hypoxanthine + 5-Phospho-alpha-D-ribose 1-diphosphate → IMP + Diphosphate  (cytosol)
   Genes: EEV01910_1

22. Purine-nucleoside phosphorylase (Deoxyinosine) (PUNP6), EC 2.4.2.4
   Deoxyinosine + Phosphate ⇌ 2-Deoxy-D-ribose 1-phosphate + Hypoxanthine  (cytosol)
   Genes: EEV02002_1

23. Deoxyuridine phosphorylase (DURIPP), EC 2.4.2.4
   Deoxyuridine + Phosphate ⇌ 2-Deoxy-D-ribose 1-phosphate + Uracil  (cytosol)
   Genes: EEU99869_1 or EEV02002_1

24. Purine-nucleoside phosphorylase (Deoxyadenosine) (PUNP2), EC 2.4.2.1
   Deoxyadenosine + Phosphate ⇌ 2-Deoxy-D-ribose 1-phosphate + Adenine  (cytosol)
   Genes: EEV02002_1

25. Purine-nucleoside phosphorylase (Deoxyguanosine) (PUNP4), EC 2.4.2.4
   Deoxyguanosine + Phosphate ⇌ 2-Deoxy-D-ribose 1-phosphate + Guanine  (cytosol)
   Genes: EEV02002_1

26. Thymidine phosphorylase (TMDPP), EC 2.4.2.4
   Phosphate + Thymidine ⇌ 2-Deoxy-D-ribose 1-phosphate + Thymine  (cytosol)
   Genes: EEU99869_1

27. Guanine deaminase (GUAD), EC 3.5.4.3
   Guanine + H+ + H2O → Ammonium + Xanthine  (cytosol)
   Genes: EEV02664_1

28. Xanthine dehydrogenase (XAND), EC 1.17.1.4
   H2O + Nicotinamide adenine dinucleotide + Xanthine → H+ + Nicotinamide adenine dinucleotide - reduced + Urate  (cytosol)
   Genes: EEV00978_1

29. Xanthine phosphoribosyltransferase (XPPT), EC 2.4.2.8
   5-Phospho-alpha-D-ribose 1-diphosphate + Xanthine → Diphosphate + Xanthosine 5'-phosphate  (cytosol)
   Genes: EEU99855_1

30. 5'-nucleotidase (XMP) (NTD10), EC 3.1.3.5
   H2O + Xanthosine 5'-phosphate → Phosphate + Xanthosine  (cytosol)
   Genes: EEV02840_1 or EEV02850_1

31. Guanine phosphoribosyltransferase (GUAPRT), EC 2.4.2.8
   Guanine + 5-Phospho-alpha-D-ribose 1-diphosphate → GMP + Diphosphate  (cytosol)
   Genes: EEV01910_1

32. Guanylate kinase (GMP:ATP) (GK1), EC 2.7.4.8
   ATP + GMP ⇌ ADP + GDP  (cytosol)
   Genes: EEV00122_1 or EEV01620_1 or EEV02198_1

33. 5'-nucleotidase (GMP) (NTD9), EC 3.1.3.5
   GMP + H2O → Guanosine + Phosphate  (cytosol)
   Genes: EEV02840_1 or EEV02850_1

34. Purine-nucleoside phosphorylase (Guanosine) (PUNP3), EC 2.4.2.15
   Guanosine + Phosphate ⇌ Guanine + Alpha-D-Ribose 1-phosphate  (cytosol)
   Genes: EEV02002_1

35. Pyrimidine-nucleoside phosphorylase (uracil) (PYNP2r), EC 2.4.2.3
   Phosphate + Uridine ⇌ Alpha-D-Ribose 1-phosphate + Uracil  (cytosol)
   Genes: EEU99869_1

36. Uracil phosphoribosyltransferase (UPPRT), EC 2.4.2.9
   5-Phospho-alpha-D-ribose 1-diphosphate + Uracil → Diphosphate + UMP  (cytosol)
   Genes: EEV02938_1

37. 5'-nucleotidase (UMP) (NTD2), EC 3.1.3.5
   H2O + UMP → Phosphate + Uridine  (cytosol)
   Genes: EEV02840_1 or EEV02850_1

38. Uridine kinase  ATPUridine (URIK1), EC 2.7.1.48
   ATP + Uridine → ADP + H+ + UMP  (cytosol)
   Genes: EEU99018_1 or EEU99019_1 or EEV00489_1

39. UMP kinase (UMPK), EC 2.7.4.4
   ATP + UMP ⇌ ADP + UDP  (cytosol)
   Genes: EEU99277_1 or EEV00149_1

40. Uridine kinase (GTP:Uridine) (URIK2), EC 2.7.1.48
   GTP + Uridine → GDP + H+ + UMP  (cytosol)
   Genes: EEU99018_1 or EEU99019_1 or EEV00489_1

41. Cytidylate kinase (CMP) (CYTK1), EC 2.7.4.25
   ATP + CMP ⇌ ADP + CDP  (cytosol)
   Genes: EEV00149_1

42. Ribonucleoside-diphosphate reductase (CDP) (RNDR3), EC 1.17.4.1
   CDP + Reduced thioredoxin → DCDP + H2O + Oxidized thioredoxin  (cytosol)
   Genes: EEV02908_1

43. Cytidylate kinase (dCMP) (CYTK2), EC 2.7.4.25
   ATP + DCMP ⇌ ADP + DCDP  (cytosol)
   Genes: EEV00149_1

44. Deoxyadenylate kinase (DADK), EC 2.7.4.3
   ATP + DAMP ⇌ ADP + DADP  (cytosol)
   Genes: EEV00290_1 or EEV01896_1

45. Diguanylate cyclase (DGUNC)
   2 GTP → 2 Diphosphate + Cyclic diguanosine monophosphate  (cytosol)
   Genes: EEU99026_1 or EEU99516_1 or EEU99631_1 or EEU99714_1 or EEU99992_1 or EEV00517_1 or EEV01036_1 or EEV01046_1 or EEV01165_1 or EEV01305_1 or EEV01340_1 or EEV01562_1 or EEV01895_1 or EEV02676_1

46. GTP amine hydrolysis (spontaneous) (GTPHs)
   GTP + H+ + H2O → Ammonium + XTP  (cytosol)
   Genes: none (spontaneous)

47. Nucleoside triphosphate pyrophosphorylase (xtp) (NTPP11), EC 3.6.1.66
   H2O + XTP → H+ + Diphosphate + Xanthosine 5'-phosphate  (cytosol)
   Genes: EEV02353_1

48. Linear diguanylate phosphodiesterase (LDGUNPD)
   H2O + 5-Phosphoguanylyl(3->5)guanosine → 2 GMP + H+  (cytosol)

49. Nicotinate-nucleotide adenylyltransferase (NNATr), EC 2.7.7.18
   ATP + H+ + Nicotinate D-ribonucleotide ⇌ Deamino-NAD+ + Diphosphate  (cytosol)
   Genes: EEV02141_1

50. 5'-nucleotidase (CMP) (NTD4), EC 3.1.3.91
   CMP + H2O → Cytidine + Phosphate  (cytosol)
   Genes: EEV02840_1 or EEV02850_1

51. Cytidine deaminase (CYTD), EC 3.5.4.5
   Cytidine + H+ + H2O → Ammonium + Uridine  (cytosol)
   Genes: EEV00126_1

52. ATP:cytidine 5'-phosphotransferase (CYTDK1), EC 2.7.1.48
   ATP + Cytidine → ADP + CMP + H+  (cytosol)
   Genes: EEV00489_1

53. Cytidine kinase (GTP) (CYTDK2), EC 2.7.1.48
   Cytidine + GTP → CMP + GDP + H+  (cytosol)
   Genes: EEU99018_1 or EEU99019_1 or EEV00489_1

54. 5'-nucleotidase (dAMP) (NTD6), EC 3.1.3.89
   DAMP + H2O → Deoxyadenosine + Phosphate  (cytosol)
   Genes: EEV02840_1 or EEV02850_1

55. Deoxyadenosine deaminase (DADA), EC 3.5.4.4
   Deoxyadenosine + H+ + H2O → Deoxyinosine + Ammonium  (cytosol)
   Genes: EEU99158_1

56. 5'-nucleotidase (AMP) (NTD7), EC 3.1.3.5
   AMP + H2O → Adenosine + Phosphate  (cytosol)
   Genes: EEV02840_1 or EEV02850_1

57. Adenosine deaminase (ADA), EC 3.5.4.4
   Adenosine + H+ + H2O → Inosine + Ammonium  (cytosol)
   Genes: EEU99158_1

58. Adenosine kinase (ADNK1), EC 2.7.1.74
   Adenosine + ATP → ADP + AMP + H+  (cytosol)
   Genes: EEV00290_1 or EEV01476_1

59. Nucleoside-triphosphatase (GTP) (NTP3), EC 3.6.5.6
   GTP + H2O → GDP + H+ + Phosphate  (cytosol)
   Genes: EEU98922_1

60. Nucleoside-triphosphatase (CTP) (NTP5), EC 3.6.1.5
   CTP + H2O → CDP + H+ + Phosphate  (cytosol)
   Genes: EEU98922_1

61. Nucleoside triphosphate pyrophosphorylase (gtp) (NTPP2), EC 3.6.1.8
   GTP + H2O → GMP + H+ + Diphosphate  (cytosol)
   Genes: EEU99948_1

62. Nucleoside triphosphate pyrophosphorylase (ctp) (NTPP4), EC 3.6.1.8
   CTP + H2O → CMP + H+ + Diphosphate  (cytosol)
   Genes: EEV02147_1

63. Pyruvate kinase(2) (PYK2), EC 2.7.1.40
   H+ + Phosphoenolpyruvate + UDP → Pyruvate + UTP  (cytosol)

64. Ribonucleoside triphosphate reductase  UTP (RNTR4), EC 1.17.4.2
   Reduced thioredoxin + UTP → DUTP + H2O + Oxidized thioredoxin  (cytosol)
   Genes: EEU99338_1

65. DUTP diphosphatase (DUTPDP), EC 3.6.1.23
   DUTP + H2O → DUMP + H+ + Diphosphate  (cytosol)
   Genes: EEU99123_1 or EEV00186_1

66. 5'-nucleotidase (dUMP) (NTD1), EC 3.1.3.89
   DUMP + H2O → Deoxyuridine + Phosphate  (cytosol)
   Genes: EEV02840_1 or EEV02850_1

67. Uridylate kinase (dUMP) (URIDK2r), EC 2.7.4.9
   ATP + DUMP ⇌ ADP + DUDP  (cytosol)
   Genes: EEU99277_1 or EEV00149_1

68. Ribonucleoside-diphosphate reductase (ADP) (RNDR1), EC 1.17.4.1
   ADP + Reduced thioredoxin → DADP + H2O + Oxidized thioredoxin  (cytosol)
   Genes: EEV02908_1

69. Ribonucleoside-diphosphate reductase (GDP) (RNDR2), EC 1.17.4.1
   GDP + Reduced thioredoxin → DGDP + H2O + Oxidized thioredoxin  (cytosol)
   Genes: EEV02908_1

70. Deoxyguanylate kinase (dGMP:ATP) (DGK1), EC 2.7.4.8
   ATP + DGMP ⇌ ADP + DGDP  (cytosol)
   Genes: EEV00122_1 or EEV01620_1 or EEV02198_1

71. Nucleoside-diphosphate kinase (ATP:dGDP) (NDPK5), EC 2.7.4.6
   ATP + DGDP ⇌ ADP + DGTP  (cytosol)

72. Nucleoside triphosphate pyrophosphorylase (dgtp) (NTPP1), EC 3.6.1.19
   DGTP + H2O → DGMP + H+ + Diphosphate  (cytosol)
   Genes: EEU99948_1

73. 5'-nucleotidase (dGMP) (NTD8), EC 3.1.3.89
   DGMP + H2O → Deoxyguanosine + Phosphate  (cytosol)
   Genes: EEV02840_1 or EEV02850_1

74. Nucleoside triphosphate tripolyhydrolase (NTPTP1), EC 3.1.5.1
   DGTP + H2O → Deoxyguanosine + Inorganic triphosphate  (cytosol)
   Genes: EEU99024_1

75. Ribonucleoside-diphosphate reductase (UDP) (RNDR4), EC 1.17.4.1
   Reduced thioredoxin + UDP → DUDP + H2O + Oxidized thioredoxin  (cytosol)
   Genes: EEV02908_1

76. Ribonucleoside triphosphate reductase  ATP (RNTR1), EC 1.17.4.2
   ATP + Reduced thioredoxin → DATP + H2O + Oxidized thioredoxin  (cytosol)
   Genes: EEU99338_1

77. DATP amine hydrolysis (spontaneous) (DATPHs)
   DATP + H+ + H2O → DITP + Ammonium  (cytosol)
   Genes: none (spontaneous)

78. Nucleoside triphosphate pyrophosphorylase (ditp) (NTPP10), EC 3.6.1.66
   DITP + H2O → DIMP + H+ + Diphosphate  (cytosol)
   Genes: EEV02353_1

79. 5'-nucleotidase (dIMP) (NTD12)
   DIMP + H2O → Deoxyinosine + Phosphate  (cytosol)
   Genes: EEV02850_1

80. Ribonucleoside triphosphate reductase  GTP (RNTR2), EC 1.17.4.2
   GTP + Reduced thioredoxin → DGTP + H2O + Oxidized thioredoxin  (cytosol)
   Genes: EEU99338_1

81. Ribonucleoside triphosphate reductase  CTP (RNTR3), EC 1.17.4.2
   CTP + Reduced thioredoxin → DCTP + H2O + Oxidized thioredoxin  (cytosol)
   Genes: EEU99338_1

82. Nucleoside triphosphate pyrophosphorylase (dctp) (NTPP3), EC 3.6.1.65
   DCTP + H2O → DCMP + H+ + Diphosphate  (cytosol)
   Genes: EEV00186_1 or EEV02147_1

83. 5'-nucleotidase (dCMP) (NTD3), EC 3.1.3.89
   DCMP + H2O → Deoxycytidine + Phosphate  (cytosol)
   Genes: EEV02840_1 or EEV02850_1

84. Deoxycytidine deaminase (DCYTD), EC 3.5.4.5
   Deoxycytidine + H+ + H2O → Deoxyuridine + Ammonium  (cytosol)
   Genes: EEV00126_1

85. DTMP kinase (DTMPK), EC 2.7.4.9
   ATP + DTMP ⇌ ADP + DTDP  (cytosol)

86. Nucleoside-diphosphate kinase (ATP:dTDP) (NDPK4), EC 2.7.4.6
   ATP + DTDP ⇌ ADP + DTTP  (cytosol)

87. Nucleoside triphosphate pyrophosphorylase (dttp) (NTPP7), EC 3.6.1.19
   DTTP + H2O → DTMP + H+ + Diphosphate  (cytosol)
   Genes: EEV00186_1

88. 5'-nucleotidase (dTMP) (NTD5), EC 3.1.3.89
   DTMP + H2O → Phosphate + Thymidine  (cytosol)
   Genes: EEV02840_1 or EEV02850_1

Genes: EEV02843_1, EEU99158_1, EEV02567_1, EEV00290_1, EEV01476_1, EEV00126_1, EEV00489_1, EEU99018_1, EEU99019_1, EEV00149_1, EEV01896_1, EEV00122_1, EEV01620_1, EEV02198_1, EEU99026_1, EEU99516_1, EEU99631_1, EEU99714_1, EEU99992_1, EEV00517_1, EEV01036_1, EEV01046_1, EEV01165_1, EEV01305_1, EEV01340_1, EEV01562_1, EEV01895_1, EEV02676_1, EEU99869_1, EEV02002_1, EEU99123_1, EEV00186_1, EEV02664_1, EEV01910_1, EEV00978_1, EEV02141_1, EEV02840_1, EEV02850_1, EEU98922_1, EEU99948_1, EEV02353_1, EEV02147_1, EEU99024_1, EEU98528_1, EEV01980_1, EEV02621_1, EEV02908_1, EEU99338_1, EEU99277_1, EEV02938_1, EEU99855_1